One subsystem of 1163739.3 (emmamglass/PATHGENN), a genome-scale metabolic model of Helicobacter pylori Shi417: 10 reactions and 9 genes.
The model file names no subsystems; reactions are grouped by the subsystem or pathway that their identifiers have in BiGG, VMH, KEGG or MetaCyc, so a group may be only a fragment of its pathway.
The model names genes by KEGG entries, such as hhr:HPSH417_04135. These are probably homologs, not this organism's own genes.

- 4-Methyl-5--2-hydroxyethyl-thiazole + ATP <-> 4-Methyl-5--2-phosphoethyl-thiazole + ADP + H+ in the cytosol. Hydroxyethylthiazole Kinase (EC 2.7.1.50), encoded by hhr:HPSH417_04135.
- 4-Amino-2-methyl-5-diphosphomethylpyrimidine + H+ + 4-Methyl-5--2-phosphoethyl-thiazole <-> PPi + Thiamine phosphate in the cytosol. Tmp-Ppase (EC 2.5.1.3), encoded by hhr:HPSH417_04125.
- Thiamine phosphate + ATP -> TPP + ADP in the cytosol. ATP:thiamin-phosphate phosphotransferase (EC 2.7.4.16), encoded by vpr:Vpar_1042.
- H2O + TPP <-> Phosphate + H+ + Thiamine phosphate in the cytosol. Thiamin Diphosphate Phosphohydrolase (EC 3.6.1.15), encoded by psuu:Psuf_007680 or far:ABE41_002295.
- H2O + Thiamine phosphate -> Thiamin + Phosphate + H+ in the cytosol. Rxnqt-4191.D (EC 3.1.3.-, 3.1.3.100, 3.1.3.2), encoded by psuu:Psuf_007680 or far:ABE41_002295.
- ATP + Thiamin <-> AMP + TPP + H+ in the cytosol. Thiamine Pyrophosphokinase (EC 2.7.6.2), encoded by hhr:HPSH417_06335.
- Pyruvate + H+ + Glyceraldehyde3-phosphate -> CO2 + 1-deoxy-D-xylulose5-phosphate in the cytosol. 1-Deoxy-D-Xylulose-5-Phosphate Synthase (EC 2.2.1.7), encoded by hhr:HPSH417_01760.
- Toxopyrimidine + ATP <-> ADP + H+ + 4-Amino-5-phosphomethyl-2-methylpyrimidine in the cytosol. Hydroxymethylpyrimidine Kinase (Phosphorylating) (EC 2.7.1.49), encoded by hhp:HPSH112_02765.
- 4-Amino-5-phosphomethyl-2-methylpyrimidine + ATP <-> ADP + 4-Amino-2-methyl-5-diphosphomethylpyrimidine in the cytosol. Hydroxymethylpyrimidine Phosphokinase (EC 2.7.4.7), encoded by hhp:HPSH112_02765.
- Toxopyrimidine + 4-Methyl-5--2-hydroxyethyl-thiazole -> H2O + Thiamin in the cytosol. Thiamin Hydrolase (EC 3.5.99.2), encoded by hhr:HPSH417_06325.

Genes: hhr:HPSH417_04135, vpr:Vpar_1042, hhr:HPSH417_04125, hhr:HPSH417_01760, psuu:Psuf_007680, far:ABE41_002295, hhp:HPSH112_02765, hhr:HPSH417_06335, hhr:HPSH417_06325

Subsystem: Thiamine metabolism